MegaModel for ASV00594;seqs=30734;samples=210 from 1 members (ModelSEED/MicrobiomeNotebooks): Butanoate metabolism
Organism: [Eubacterium] siraeum DSM 15702
4 reactions.
The model file names no subsystems; reactions are grouped by the subsystem or pathway that their identifiers have in BiGG, VMH, KEGG or MetaCyc, so a group may be only a fragment of its pathway.

reaction | equation | compartment | EC | gene rule | PMID
3HBCOAE: (S)-3-Hydroxybutanoyl-coa[c] 3-epimerase | (S)-3-hydroxybutanoyl-CoA(4-) <-> (R)-3-hydroxybutanoyl-CoA(4-) | cytosol | 5.1.2.3 | - | -
BTCOAACCOAT: Butyryl-CoA:acetate CoA-transferase | Butanoyl-CoA + Acetate -> Butyrate + Acetyl-CoA | cytosol | 2.8.3.8 | - | -
BTCOADH: Conversion of crotonoyl-CoA to butyryl-CoA by Bcd-Etf complex | crotonoyl-CoA(4-) + Oxidized ferredoxin + 2 H+ + 2 NADH <-> Reduced ferredoxin + Butanoyl-CoA + 2 NAD+ | cytosol | - | - | -
FDNADOX_H: Ferredoxin:NAD oxidoreductase, generating a proton motive force | Reduced ferredoxin [cytosol] + NAD+ [cytosol] <-> Oxidized ferredoxin [cytosol] + H+ [extracellular space] + NADH [cytosol] | several | 1.18.1.3 | - | -